Glycosphingolipid biosynthesis-globo series in Homo sapiens
Subsystem of Generic genome-scale metabolic model of Homo sapiens (QuantitativeBiology/ai-hackathon-humangem), a genome-scale metabolic model of Homo sapiens. It holds 11 reactions and 14 genes.

1. globotriaosylceramide 3-beta-N-acetylgalactosaminyltransferase (globotriaosylceramide) (MAR00806), EC 2.4.1.79
   globotriaosylceramide + UDP-N-acetyl-D-galactosamine → globoside + H+ + UDP  (lysosome)

2. alpha 1,4-galactosyltransferase (P blood group) (LacCer pool) (MAR00801), EC 2.4.1.228
   LacCer pool + UDP-galactose → globotriaosylceramide + H+ + UDP  (cytosol)
   Genes: A4GALT

3. galactosidase alpha (globotriaosylceramide) (MAR00803), EC 3.2.1.22
   globotriaosylceramide + H2O → galactose + LacCer pool  (cytosol)
   Genes: GLA

4. globotriaosylceramide 3-beta-N-acetylgalactosaminyltransferase (globotriaosylceramide) (MAR00805), EC 2.4.1.79
   globotriaosylceramide + UDP-N-acetyl-D-galactosamine → globoside + H+ + UDP  (cytosol)

5. beta-N-acetylhexosaminidase (globoside) (MAR00807), EC 3.2.1.52
   globoside + H2O → globotriaosylceramide + N-acetylgalactosamine  (cytosol)
   Genes: HEXB or HEXD or HEXA

6. beta-1,3-galactosyltransferase (globoside) (MAR00809), EC 2.4.1.-
   globoside + UDP-galactose → galactosylgloboside + H+ + UDP  (cytosol)
   Genes: B3GALT5

7. beta-galactoside alpha-2,3-sialyltransferase (CMP-N-acetylneuraminate) (MAR00812), EC 2.4.3.4
   CMP-N-acetylneuraminate + galactosylgloboside → CMP + monosialylgalactosylgloboside  (cytosol)
   Genes: ST3GAL1 or ST3GAL4 or ST3GAL2

8. ST8 alpha-N-acetyl-neuraminide alpha-2,8-sialyltransferase (G00098) (MAR00814), EC 2.4.3.8
   monosialylgalactosylgloboside + UDP-N-acetyl-D-galactosamine → H+ + UDP + V3(NeuAc)2-Gb5Cer  (cytosol)
   Genes: ST8SIA1

9. type 1 galactoside alpha-(1,2)-fucosyltransferase (galactosylgloboside) (MAR00813), EC 2.4.1.69
   galactosylgloboside + GDP-L-fucose → GDP + globo-H + H+  (cytosol)
   Genes: FUT1 or FUT2

10. globoside alpha-N-acetylgalactosaminyltransferase (globoside) (MAR00810), EC 2.4.1.88
   globoside + UDP-N-acetyl-D-galactosamine → H+ + IV3GalNAca-Gb4Cer + UDP  (cytosol)
   Genes: GBGT1

11. alpha-N-acetylgalactosaminidase (IV3GalNAca-Gb4Cer) (MAR00811), EC 3.2.1.49
   H2O + IV3GalNAca-Gb4Cer → globoside + N-acetylgalactosamine  (cytosol)
   Genes: NAGA

Genes: A4GALT, GLA, HEXB, HEXD, HEXA, B3GALT5, GBGT1, NAGA, ST3GAL1, ST3GAL4, ST3GAL2, FUT1, FUT2, ST8SIA1